EMBL GEMs Prevotella intermedia ATCC 25611 DSM 20706: Cofactor and Prosthetic Group Biosynthesis
Organism: Prevotella intermedia ATCC 25611 DSM 20706
86 reactions and 62 genes.
The model file names no subsystems; reactions are grouped by the subsystem or pathway that their identifiers have in BiGG, VMH, KEGG or MetaCyc, so a group may be only a fragment of its pathway.

1. 4-amino-4-deoxychorismate synthase (ADCS), EC 2.6.1.85
   Chorismate + L-Glutamine => 4-amino-4-deoxychorismate + L-Glutamate  (cytosol)
   Genes: WP_028905006.1

2. 4-aminobenzoate synthase (ADCL), EC 4.1.3.38
   4-amino-4-deoxychorismate => 4-Aminobenzoate + H+ + Pyruvate  (cytosol)
   Genes: WP_028905006.1 or mltG [WP_028906190_1]

3. Dihydropteroate synthase (DHPS2), EC 2.5.1.15
   4-Aminobenzoate + 6-hydroxymethyl-dihydropterin pyrophosphate => Dihydropteroate + Diphosphate  (cytosol)
   Genes: folP [WP_028905495_1]

4. Dihydrofolate synthase (DHFS), EC 6.3.2.17
   ATP + Dihydropteroate + L-Glutamate => ADP + 7,8-Dihydrofolate + H+ + Phosphate  (cytosol)
   Genes: BWX39_RS05710 [WP_028906201_1]

5. Dihydrofolate reductase (DHFR), EC 1.5.1.3
   7,8-Dihydrofolate + H+ + NADPH <=> NADP+ + 5,6,7,8-Tetrahydrofolate  (cytosol)
   Genes: BWX39_RS05045 [WP_028904650_1]

6. 1-deoxy-D-xylulose 5-phosphate synthase (DXPS), EC 2.2.1.7
   Glyceraldehyde 3-phosphate + H+ + Pyruvate => CO2 + 1-deoxy-D-xylulose 5-phosphate  (cytosol)
   Genes: dxs [WP_028906061_1]

7. 1-deoxy-D-xylulose reductoisomerase (DXPRIi), EC 1.1.1.267
   1-deoxy-D-xylulose 5-phosphate + H+ + NADPH => 2-C-methyl-D-erythritol 4-phosphate + NADP+  (cytosol)
   Genes: BWX39_RS02830 [WP_014708887_1]

8. 2-C-methyl-D-erythritol 4-phosphate cytidylyltransferase (MEPCT), EC 2.7.7.60
   2-C-methyl-D-erythritol 4-phosphate + CTP + H+ => 4-(cytidine 5'-diphospho)-2-C-methyl-D-erythritol + Diphosphate  (cytosol)
   Genes: BWX39_RS02645 [WP_028906314_1] or BWX39_RS02815 [WP_028906337_1]

9. 4-(cytidine 5'-diphospho)-2-C-methyl-D-erythritol kinase (CDPMEK), EC 2.7.1.148
   4-(cytidine 5'-diphospho)-2-C-methyl-D-erythritol + ATP => 2-phospho-4-(cytidine 5'-diphospho)-2-C-methyl-D-erythritol + ADP + H+  (cytosol)
   Genes: ispE [WP_028905303_1]

10. 2-C-methyl-D-erythritol 2,4-cyclodiphosphate synthase (MECDPS), EC 4.6.1.12
   2-phospho-4-(cytidine 5'-diphospho)-2-C-methyl-D-erythritol => 2-C-methyl-D-erythritol 2,4-cyclodiphosphate + CMP  (cytosol)
   Genes: ispF [WP_028906333_1]

11. 2C-methyl-D-erythritol 2,4 cyclodiphosphate dehydratase (MECDPDH2)
   2-C-methyl-D-erythritol 2,4-cyclodiphosphate + NADH => 1-hydroxy-2-methyl-2-(E)-butenyl 4-diphosphate + H2O + NAD+  (cytosol)

12. 1-hydroxy-2-methyl-2-(E)-butenyl 4-diphosphate reductase (dmpp) (DMPPS), EC 1.17.1.2
   H+ + 1-hydroxy-2-methyl-2-(E)-butenyl 4-diphosphate + NADH => Dimethylallyl diphosphate + H2O + NAD+  (cytosol)
   Genes: rpsA [WP_014708576_1] or BWX39_RS04125 [WP_028904802_1]

13. Dimethylallyltranstransferase (DMATT), EC 2.5.1.1
   Dimethylallyl diphosphate + Isopentenyl diphosphate => Geranyl diphosphate + Diphosphate  (cytosol)
   Genes: BWX39_RS09570 [WP_028905320_1] or BWX39_RS01410 [WP_028905581_1]

14. Geranyltranstransferase (GRTT), EC 2.5.1.10
   Geranyl diphosphate + Isopentenyl diphosphate => Farnesyl diphosphate + Diphosphate  (cytosol)
   Genes: BWX39_RS09570 [WP_028905320_1] or BWX39_RS01410 [WP_028905581_1]

15. Octaprenyl pyrophosphate synthase (OCTDPS), EC 2.5.1.90
   Farnesyl diphosphate + 5 Isopentenyl diphosphate => All-trans-Octaprenyl diphosphate + 5 Diphosphate  (cytosol)
   Genes: BWX39_RS01410 [WP_028905581_1]

16. 1,4-dihydroxy-2-naphthoate octaprenyltransferase (DHNAOT)
   1,4-Dihydroxy-2-naphthoate + All-trans-Octaprenyl diphosphate => 2-Demethylmenaquinone 8 + CO2 + H+ + Diphosphate  (cytosol)
   Genes: menA [WP_028906273_1]

17. 1,4-dihydroxy-2-naphthoate octaprenyltransferase (DHNAOT4), EC 2.5.1.74
   1,4-Dihydroxy-2-naphthoate + H+ + All-trans-Octaprenyl diphosphate => 2-Demethylmenaquinol 8 + CO2 + Diphosphate  (cytosol)
   Genes: menA [WP_028906273_1]

18. S-adenosylmethione:2-demthylmenaquinole methyltransferase (menaquinone 8) (AMMQLT8), EC 2.1.1.163
   2-Demethylmenaquinol 8 + S-Adenosyl-L-methionine => S-Adenosyl-L-homocysteine + H+ + Menaquinol 8  (cytosol)
   Genes: ubiE [WP_023924649_1] or BWX39_RS10920 [WP_080651558_1]

19. Undecaprenyl diphosphate synthase (UDCPDPS), EC 2.5.1, 2.5.1.31, 2.5.1.
   Farnesyl diphosphate + 8 Isopentenyl diphosphate => 8 Diphosphate + Undecaprenyl diphosphate  (cytosol)
   Genes: BWX39_RS00665 [WP_028905894_1]

20. 1-hydroxy-2-methyl-2-(E)-butenyl 4-diphosphate reductase (ipdp) (IPDPS), EC 1.17.1.2
   H+ + 1-hydroxy-2-methyl-2-(E)-butenyl 4-diphosphate + NADH => H2O + Isopentenyl diphosphate + NAD+  (cytosol)
   Genes: rpsA [WP_014708576_1] or BWX39_RS04125 [WP_028904802_1]

21. Pyridoxine 5'-phosphate synthase (PDX5PS)
   1-deoxy-D-xylulose 5-phosphate + NAD+ + O-Phospho-4-hydroxy-L-threonine => CO2 + H+ + 2 H2O + NADH + Pyridoxine 5'-phosphate + Phosphate  (cytosol)

22. Pyridoxine 5'-phosphate oxidase (anaerboic (PDX5PO2)
   NAD+ + Pyridoxine 5'-phosphate => H+ + NADH + Pyridoxal 5'-phosphate  (cytosol)

23. D-alanine transaminase (ALATA_D2)
   D-Alanine + Pyridoxal 5'-phosphate => Pyridoxamine 5'-phosphate + Pyruvate  (cytosol)
   Genes: glyA [WP_028905185_1]

24. Pyridoxamine 5'-phosphate oxidase (PYAM5PO), EC 1.4.3.5
   H2O + O2 + Pyridoxamine 5'-phosphate => Hydrogen peroxide + Ammonium + Pyridoxal 5'-phosphate  (cytosol)

25. Alanine transaminase (ALATA_L2)
   L-Alanine + Pyridoxal 5'-phosphate => Pyridoxamine 5'-phosphate + Pyruvate  (cytosol)
   Genes: glyA [WP_028905185_1]

26. Pyridoxine 5-phosphate phosphatase (PDXPP), EC 3.1.3.74
   H2O + Pyridoxine 5'-phosphate => Phosphate + Pyridoxine  (cytosol)
   Genes: BWX39_RS07015 [WP_028905060_1]

27. Thiazole phosphate synthesis (THZPSN)
   ATP + L-Cysteine + 1-deoxy-D-xylulose 5-phosphate + L-Tyrosine => 4-Methyl-5-(2-phosphoethyl)-thiazole + L-Alanine + AMP + CO2 + H+ + H2O + Diphosphate + 4-Hydroxy-benzyl alcohol  (cytosol)

28. Thiamine-phosphate diphosphorylase (TMPPP), EC 2.5.1.3
   2-Methyl-4-amino-5-hydroxymethylpyrimidine diphosphate + 4-Methyl-5-(2-phosphoethyl)-thiazole + H+ => Diphosphate + Thiamin monophosphate  (cytosol)
   Genes: WP_028905510.1 or BWX39_RS01000 [WP_028905511_1]

29. Thiamine-phosphate kinase (TMPK), EC 2.7.4.16
   ATP + Thiamin monophosphate => ADP + Thiamine diphosphate  (cytosol)
   Genes: BWX39_RS04410 [WP_028904753_1]

30. Acidphosphatase (THMDP), EC 3.1.3.2
   2 H2O + Thiamine diphosphate => H+ + 2 Phosphate + Thiamin  (cytosol)

31. O-Phospho-4-hydroxy-L-threonine:2-oxoglutarate aminotransferase (OHPBAT), EC 2.6.1.52
   L-Glutamate + 2-Oxo-3-hydroxy-4-phosphobutanoate <=> 2-Oxoglutarate + O-Phospho-4-hydroxy-L-threonine  (cytosol)

32. 4-amino-2-methyl-5-phosphomethylpyrimidine synthetase (AMPMS)
   5-amino-1-(5-phospho-D-ribosyl)imidazole + H2O => 4-Amino-2-methyl-5-phosphomethylpyrimidine + 2 Formate + 4 H+  (cytosol)
   Genes: thiC [WP_028905512_1]

33. Phosphomethylpyrimidine kinase (PMPK), EC 2.7.4.7
   4-Amino-2-methyl-5-phosphomethylpyrimidine + ATP => 2-Methyl-4-amino-5-hydroxymethylpyrimidine diphosphate + ADP  (cytosol)
   Genes: WP_028905510.1

34. 4-amino-2-methyl-5-phosphomethylpyrimidine synthetase (AMPMS2)
   5-amino-1-(5-phospho-D-ribosyl)imidazole + H2O + NAD+ => 4-Amino-2-methyl-5-phosphomethylpyrimidine + 2 Formate + 3 H+ + NADH  (cytosol)
   Genes: thiC [WP_028905512_1]

35. Aspartate 1-decarboxylase (ASP1DC), EC 4.1.1.15
   L-Aspartate + H+ => Beta-Alanine + CO2  (cytosol)
   Genes: panD [WP_028905958_1]

36. Pantothenate synthase (PANTS), EC 6.3.2.1
   Beta-Alanine + ATP + (R)-Pantoate => AMP + H+ + (R)-Pantothenate + Diphosphate  (cytosol)
   Genes: panC [WP_028905959_1]

37. Pantothenate kinase (PNTK), EC 2.7.1.33
   ATP + (R)-Pantothenate => D-4'-Phosphopantothenate + ADP + H+  (cytosol)
   Genes: udk [WP_028905740_1]

38. Phosphopantothenate-cysteine ligase (PPNCL2), EC 6.3.2.5
   D-4'-Phosphopantothenate + CTP + L-Cysteine => N-((R)-4-Phosphopantothenoyl)-L-cysteine + CMP + H+ + Diphosphate  (cytosol)
   Genes: coaBC [WP_028906003_1]

39. Phosphopantothenoylcysteine decarboxylase (PPCDC), EC 4.1.1.36
   N-((R)-4-Phosphopantothenoyl)-L-cysteine + H+ => CO2 + Pantetheine 4'-phosphate  (cytosol)
   Genes: coaBC [WP_028906003_1]

40. Pantetheine-phosphate adenylyltransferase (PTPATi), EC 2.7.7.3
   ATP + H+ + Pantetheine 4'-phosphate => Dephospho-CoA + Diphosphate  (cytosol)
   Genes: coaD [WP_028905598_1]

41. Dephospho-CoA kinase (DPCOAK), EC 2.7.1.24
   ATP + Dephospho-CoA => ADP + CoA + H+  (cytosol)
   Genes: coaE [WP_028905159_1]

42. L-aspartate oxidase (ASPO3)
   L-Aspartate + Ubiquinone-8 => H+ + Iminoaspartate + Ubiquinol-8  (cytosol)
   Genes: nadB [WP_028904797_1]

43. Quinolinate synthase (QULNS), EC 2.5.1.72
   Dihydroxyacetone phosphate + Iminoaspartate => 2 H2O + Phosphate + Quinolinate  (cytosol)
   Genes: nadA [WP_004362727_1]

44. Nicotinate-nucleotide diphosphorylase (carboxylating) (NNDPR), EC 2.4.2.19
   2 H+ + 5-Phospho-alpha-D-ribose 1-diphosphate + Quinolinate => CO2 + Nicotinate D-ribonucleotide + Diphosphate  (cytosol)
   Genes: nadC [WP_028904796_1]

45. L-aspartate oxidase (ASPO4)
   L-Aspartate + Menaquinone 8 => H+ + Iminoaspartate + Menaquinol 8  (cytosol)
   Genes: nadB [WP_028904797_1]

46. L-aspartate oxidase (ASPO5), EC 1.5.99
   L-Aspartate + Fumarate => H+ + Iminoaspartate + Succinate  (cytosol)
   Genes: nadB [WP_028904797_1]

47. L-aspartate oxidase (ASPO6), EC 1.4.3.16
   L-Aspartate + O2 => H+ + Hydrogen peroxide + Iminoaspartate  (cytosol)
   Genes: nadB [WP_028904797_1]

48. Cobinamide adenyltransferase (CBIAT), EC 2.5.1.17
   ATP + Cobinamide + H+ <=> Adenosyl cobinamide + Inorganic triphosphate  (cytosol)
   Genes: BWX39_RS09725 [WP_036860424_1]

49. Cob(I)alamin adenosyltransferase (CBLAT), EC 2.5.1.17
   ATP + Cob(I)alamin + H+ <=> Adenosylcobalamin + Inorganic triphosphate  (cytosol)
   Genes: BWX39_RS09725 [WP_036860424_1]

50. Cobinamide adenyltransferase (CBIAT_DELETE)
   ATP + Cobinamide + H2O => Adenosyl cobinamide + Phosphate + Diphosphate  (cytosol)

51. Cob(I)alamin adenosyltransferase (CBLAT_DELETE), EC 2.5.1.17
   ATP + Cob(I)alamin + H2O => Adenosylcobalamin + Phosphate + Diphosphate  (cytosol)

52. 3,4-Dihydroxy-2-butanone-4-phosphate synthase (DB4PS), EC 4.1.99.12
   D-Ribulose 5-phosphate => 3,4-dihydroxy-2-butanone 4-phosphate + Formate + H+  (cytosol)
   Genes: BWX39_RS03480 [WP_028904898_1]

53. Riboflavin synthase (RBFSa), EC 2.5.1.78
   4-(1-D-Ribitylamino)-5-aminouracil + 3,4-dihydroxy-2-butanone 4-phosphate => 6,7-Dimethyl-8-(1-D-ribityl)lumazine + 2 H2O + Phosphate  (cytosol)
   Genes: ribH [WP_028905272_1] or (ribH [WP_028905272_1] and BWX39_RS06415 [WP_028906100_1])

54. Riboflavin synthase (RBFSb), EC 2.5.1.9
   2 6,7-Dimethyl-8-(1-D-ribityl)lumazine => 4-(1-D-Ribitylamino)-5-aminouracil + Riboflavin  (cytosol)
   Genes: ribH [WP_028905272_1] or (ribH [WP_028905272_1] and BWX39_RS06415 [WP_028906100_1])

55. Riboflavin kinase (RBFK), EC 2.7.1.26
   ATP + Riboflavin => ADP + FMN + H+  (cytosol)
   Genes: BWX39_RS01725 [WP_028906066_1]

56. FMN adenylyltransferase (FMNAT), EC 2.7.7.2
   ATP + FMN + H+ => FAD + Diphosphate  (cytosol)
   Genes: BWX39_RS01725 [WP_028906066_1]

57. Erythrose 4-phosphate dehydrogenase (E4PD), EC 1.2.1.72
   D-Erythrose 4-phosphate + H2O + NAD+ <=> 4-Phospho-D-erythronate + 2 H+ + NADH  (cytosol)
   Genes: gap [WP_028905050_1]

58. Erythronate 4-phosphate (4per) dehydrogenase (PERD), EC 1.1.1.290
   4-Phospho-D-erythronate + NAD+ <=> H+ + NADH + 2-Oxo-3-hydroxy-4-phosphobutanoate  (cytosol)

59. GDP diphosphokinase (GDPDPK), EC 2.7.6.5
   ATP + GDP => AMP + H+ + Guanosine 3',5'-bis(diphosphate)  (cytosol)
   Genes: BWX39_RS03150 [WP_028904955_1] or BWX39_RS09345 [WP_028906390_1]

60. Guanosine-3',5'-bis(diphosphate) 3'-diphosphatase (PPGPPDP), EC 3.1.7.2
   H2O + Guanosine 3',5'-bis(diphosphate) => GDP + Diphosphate  (cytosol)
   Genes: mazG [WP_028906251_1]

61. Glutathione oxidoreductase (GTHOr), EC 1.8.1.7
   Oxidized glutathione + H+ + NADPH <=> 2 Reduced glutathione + NADP+  (cytosol)

62. GTP cyclohydrolase I (GTPCI), EC 3.5.4.16
   GTP + H2O => 2-Amino-4-hydroxy-6-(erythro-1,2,3-trihydroxypropyl)dihydropteridine triphosphate + Formate + H+  (cytosol)
   Genes: folE [WP_028904835_1] or queF [WP_028905156_1]

63. Dihydroneopterin triphosphate pyrophosphatase (DNTPPA), EC 3.6.1.67
   2-Amino-4-hydroxy-6-(erythro-1,2,3-trihydroxypropyl)dihydropteridine triphosphate + H2O => Dihydroneopterin monophosphate + H+ + Diphosphate  (cytosol)
   Genes: BWX39_RS04215 [WP_028904787_1] or recQ [WP_028904970_1] or BWX39_RS06565 [WP_028904988_1]

64. Dihydroneopterin monophosphate dephosphorylase (DNMPPA), EC 3.6.1.-
   Dihydroneopterin monophosphate + H2O => Dihydroneopterin + Phosphate  (cytosol)
   Genes: BWX39_RS04215 [WP_028904787_1] or recQ [WP_028904970_1]

65. Dihydroneopterin aldolase reversible (DHNPA2r), EC 4.1.2.25
   Dihydroneopterin <=> 6-hydroxymethyl dihydropterin + Glycolaldehyde  (cytosol)
   Genes: folB [WP_028904816_1]

66. 6-hydroxymethyl-dihydropterin pyrophosphokinase (HPPK2), EC 2.7.6.3
   6-hydroxymethyl dihydropterin + ATP => 6-hydroxymethyl-dihydropterin pyrophosphate + AMP + H+  (cytosol)
   Genes: folK [WP_028904851_1]

67. GTP cyclohydrolase II (25drapp) (GTPCII2), EC 3.5.4.25
   GTP + 3 H2O => 2,5-Diamino-6-(ribosylamino)-4-(3H)-pyrimidinone 5'-phosphate + Formate + 2 H+ + Diphosphate  (cytosol)
   Genes: BWX39_RS03480 [WP_028904898_1]

68. Diaminohydroxyphosphoribosylaminopryrimidine deaminase (25drapp) (DHPPDA2), EC 3.5.4.26
   2,5-Diamino-6-(ribosylamino)-4-(3H)-pyrimidinone 5'-phosphate + H+ + H2O => 5-Amino-6-(5'-phosphoribosylamino)uracil + Ammonium  (cytosol)
   Genes: ribD [WP_036860538_1]

69. 5-amino-6-(5-phosphoribosylamino)uracil reductase (APRAUR), EC 1.1.1.193
   5-Amino-6-(5'-phosphoribosylamino)uracil + H+ + NADPH => 5-Amino-6-(5'-phosphoribitylamino)uracil + NADP+  (cytosol)
   Genes: ribD [WP_036860538_1]

70. Pyrimidine phosphatase (PMDPHT), EC 3.1.3.-
   5-Amino-6-(5'-phosphoribitylamino)uracil + H2O => 4-(1-D-Ribitylamino)-5-aminouracil + Phosphate  (cytosol)

71. GTP diphosphokinase (GTPDPK), EC 2.7.6.5
   ATP + GTP => AMP + Guanosine 3'-diphosphate 5'-triphosphate + H+  (cytosol)
   Genes: BWX39_RS03150 [WP_028904955_1] or BWX39_RS09345 [WP_028906390_1]

72. Guanosine 3'-diphosphate 5'-triphosphate 3'-diphosphatase (GDPTPDP), EC 3.1.7.2
   Guanosine 3'-diphosphate 5'-triphosphate + H2O => GTP + Diphosphate  (cytosol)
   Genes: mazG [WP_028906251_1]

73. Hydroxyethylthiazole kinase (HETZK), EC 2.7.1.50
   4-Methyl-5-(2-hydroxyethyl)-thiazole + ATP => 4-Methyl-5-(2-phosphoethyl)-thiazole + ADP + H+  (cytosol)

74. Hydroxymethylpyrimidine kinase (ATP) (HMPK1), EC 2.7.1.49
   4-Amino-5-hydroxymethyl-2-methylpyrimidine + ATP => 4-Amino-2-methyl-5-phosphomethylpyrimidine + ADP + H+  (cytosol)
   Genes: WP_028905510.1

75. Isochorismate synthase (ICHORS), EC 5.4.4.2
   Chorismate <=> Isochorismate  (cytosol)
   Genes: BWX39_RS07820 [WP_028905461_1]

76. 3-methyl-2-oxobutanoate hydroxymethyltransferase (MOHMT), EC 2.1.2.11
   3-Methyl-2-oxobutanoate + H2O + 5,10-Methylenetetrahydrofolate => 2-Dehydropantoate + 5,6,7,8-Tetrahydrofolate  (cytosol)
   Genes: panB [WP_028905268_1]

77. 2-dehydropantoate 2-reductase (DPR), EC 1.1.1.169
   2-Dehydropantoate + H+ + NADPH => NADP+ + (R)-Pantoate  (cytosol)

78. NAD diphosphatase (NADDP), EC 3.6.1.9
   H2O + NAD+ => AMP + 2 H+ + NMN  (cytosol)
   Genes: ligA [WP_028904990_1] or nudC [WP_028905123_1]

79. Nicotinamide-nucleotide adenylyltransferase (NMNAT), EC 2.7.7.18
   ATP + H+ + NMN => NAD+ + Diphosphate  (cytosol)
   Genes: nadD [WP_028905626_1]

80. NAD kinase (NADK), EC 2.7.1.23
   ATP + NAD+ => ADP + H+ + NADP+  (cytosol)
   Genes: BWX39_RS02655 [WP_014708923_1]

81. NAD synthase (nh3) (NADS1), EC 6.3.1.5
   ATP + Deamino-NAD+ + Ammonium => AMP + H+ + NAD+ + Diphosphate  (cytosol)
   Genes: BWX39_RS09310 [WP_028906386_1]

82. Nicotinamidase (NNAM), EC 3.5.1.19
   H2O + Nicotinamide => Nicotinate + Ammonium  (cytosol)

83. Pyridoxal kinase (PYDXK), EC 2.7.1.35
   ATP + Pyridoxal => ADP + H+ + Pyridoxal 5'-phosphate  (cytosol)

84. O-succinylbenzoate-CoA synthase (SUCBZS), EC 4.2.1.113
   2-Succinyl-6-hydroxy-2,4-cyclohexadiene-1-carboxylate => H2O + O-Succinylbenzoate  (cytosol)
   Genes: BWX39_RS07835 [WP_028905458_1]

85. O-succinylbenzoate-CoA ligase (SUCBZL), EC 6.2.1.26
   ATP + CoA + O-Succinylbenzoate => AMP + Diphosphate + O-Succinylbenzoyl-CoA  (cytosol)
   Genes: BWX39_RS03965 [WP_028904828_1] or BWX39_RS07840 [WP_028905457_1]

86. Naphthoate synthase (NPHS), EC 4.1.3.36
   O-Succinylbenzoyl-CoA => CoA + 1,4-Dihydroxy-2-naphthoate  (cytosol)
   Genes: menB [WP_028905459_1]